One subsystem of GCA_001729785.1 (dienerlab/2026_strain_course), a genome-scale metabolic model of an organism or community that the file does not name: 12 reactions and 3 genes.

reaction | equation | compartment | EC | gene rule | PMID
rxn03391 | S-Adenosyl-L-methionine + 2-Hexaprenyl-6-methoxy-1,4-benzoquinone => H+ + S-Adenosyl-homocysteine + 2-Hexaprenyl-3-methyl-6-methoxy-1,4-benzoquinone | cytosol | 2.1.1.201 | CP017183_1_201 | -
S-adenosyl-L-methionine:3-(all-trans-octaprenyl)benzene-1,2-diol 2-O-methyltransferase | S-Adenosyl-L-methionine + 2-Octaprenyl-6-hydroxyphenol <=> H+ + S-Adenosyl-homocysteine + 2-Octaprenyl-6-methoxyphenol | cytosol | 2.1.1.222 | CP017183_1_2929 | -
S-adenosyl-L-methionine:2-nonaprenyl-3-methyl-5-hydroxy-6-methoxy-1,4-benzoquinone 3-O-methyltransferase | S-Adenosyl-L-methionine + 3-Demethylubiquinone-9 <=> S-Adenosyl-homocysteine + Ubiquinone-9 | cytosol | 2.1.1.64 | CP017183_1_2929 | -
5-demethylubiquinone-8 methyltransferase | S-Adenosyl-L-methionine + 2-Octaprenyl-3-methyl-5-hydroxy-6-methoxy-1,4-benzoquinol <=> H+ + S-Adenosyl-homocysteine + Ubiquinol-8 | cytosol | 2.1.1.64 | CP017183_1_2929 | -
3-demethylubiquinone-9 3-o-methyltransferase | S-Adenosyl-L-methionine + 2-Octaprenyl-3-methyl-5-hydroxy-6-methoxy-1,4-benzoquinone <=> H+ + S-Adenosyl-homocysteine + Ubiquinone-8 | cytosol | 2.1.1.64 | CP017183_1_2929 | -
S-adenosyl-L-methionine:3-polyprenylcatechol 1-O-methyltransferase | S-Adenosyl-L-methionine + 3-Polyprenylcatechol <=> H+ + S-Adenosyl-homocysteine + 2-Polyprenyl-6-methoxyphenol | cytosol | 2.1.1.222 | CP017183_1_2929 | -
R08781 | S-Adenosyl-L-methionine + 2-Polyprenyl-3-methyl-5-hydroxy-6-methoxy-1,4-benzoquinone <=> H+ + S-Adenosyl-homocysteine + Q | cytosol | 2.1.1.64 | CP017183_1_2929 | -
rxn03397_c0 | S-Adenosyl-L-methionine + 2-Octaprenyl-6-methoxy-1,4-benzoquinone => H+ + S-Adenosyl-homocysteine + 2-Octaprenyl-3-methyl-6-methoxy-1,4-benzoquinone | cytosol | 2.1.1.201 | CP017183_1_201 | -
rxn03894 | 4-Hydroxybenzoate + all-trans-Hexaprenyl diphosphate => PPi + H+ + 3-Hexaprenyl-4-hydroxybenzoate | cytosol | 2.5.1.39 | CP017183_1_286 | -
solanesyl-diphosphate:4-hydroxybenzoate nonaprenyltransferase | 4-Hydroxybenzoate + Solanesyl diphosphate => PPi + H+ + Nonaprenyl-4-hydroxybenzoate | cytosol | 2.5.1.39 | CP017183_1_286 | -
2-Octaprenyl-6-methoxy-benzoquinol methylase | S-Adenosyl-L-methionine + 2-Octaprenyl-6-methoxy-1,4-benzoquinol => H+ + S-Adenosyl-homocysteine + 2-Octaprenyl3-methyl-6-methoxy- 1,4-benzoquinol | cytosol | 2.1.1.201 | CP017183_1_201 | -
R08774 | S-Adenosyl-L-methionine + 2-Polyprenyl-6-methoxy-1,4-benzoquinone => H+ + S-Adenosyl-homocysteine + 2-Polyprenyl-3-methyl-6-methoxy-1,4-benzoquinone | cytosol | 2.1.1.201 | CP017183_1_201 | -

Genes: CP017183_1_201, CP017183_1_2929, CP017183_1_286

Subsystem: ubiquinol-7 biosynthesis (prokaryotic)